One subsystem of Model Exported from COBRA Toolbox (emilpaulitz/PCM), a genome-scale metabolic model of an organism or community that the file does not name: 6 reactions and 4 genes.

1. L-glutamate:ferredoxin oxidoreductase (transaminating), EC 1.4.7.1
   alpha-Ketoglutarate, 2-Oxoglutarate + Glutamine + 2 H+, proton + 2 Reduced ferredoxin + 0.300673 prot_G00424 -> 2 Glutamate + 2 Oxidized ferredoxin  (chloroplast)
   Genes: ATCol_0_2G45610

2. L-glutamate:ferredoxin oxidoreductase (transaminating), EC 1.4.7.1
   alpha-Ketoglutarate, 2-Oxoglutarate + Glutamine + 2 H+, proton + 2 Reduced ferredoxin + 0.298901 prot_G01482 -> 2 Glutamate + 2 Oxidized ferredoxin  (chloroplast)
   Genes: ATCol_0_5G12860

3. L-glutamate:ferredoxin oxidoreductase (transaminating), EC 1.4.7.1
   alpha-Ketoglutarate, 2-Oxoglutarate + Glutamine + 2 H+, proton + 2 Reduced ferredoxin + 0.409501 prot_G01324 -> 2 Glutamate + 2 Oxidized ferredoxin  (chloroplast)
   Genes: ATCol_0_5G51060

4. acetyl-CoA:oxaloacetate C-acetyltransferase (thioester-hydrolysing), EC 2.3.3.1, 2.3.3.3, 2.3.3.5, 2.3.3.16
   H2O, water + [FA0705] CoA 2:0 [Acetyl coenzyme A] + Oxaloacetate + 0.448643 prot_standard -> H+, proton + Citrate + CoA  (chloroplast)

5. citrate hydro-lyase (cis-aconitate-forming), EC 4.2.1.3
   Citrate + 4.73255 prot_G00492 -> H2O, water + cis-Aconitate  (chloroplast)
   Genes: ATCol_0_2G19020

6. citrate hydro-lyase (cis-aconitate-forming) (reversible), EC 4.2.1.3
   H2O, water + cis-Aconitate + 4.82356 prot_G00492 -> Citrate  (chloroplast)
   Genes: ATCol_0_2G19020

Genes: ATCol_0_2G45610, ATCol_0_5G12860, ATCol_0_5G51060, ATCol_0_2G19020

Subsystem: MetaCyc:nitrogen remobilization from senescing leaves